One subsystem of Gut microbiome atlas model msp_0109, a genome-scale metabolic model of [Clostridium] scindens 2 (metagenomic species pangenome msp_0109): 4 reactions.
The model file names no subsystems; reactions are grouped by the subsystem or pathway that their identifiers have in BiGG, VMH, KEGG or MetaCyc, so a group may be only a fragment of its pathway.

1. 3'-Phospho-5'-adenylyl sulfate 3'(2')-phosphohydrolase, EC 3.1.3.7
   H2O + 3-phosphoadenylylsulfate → Phosphate + H+ + APS  (cytosol)

2. Sulfur:oxygen oxidoreductase, EC 1.13.11.18
   H2O + O2 + S → H+ + Sulfite  (cytosol)

3. Sulfite:oxygen oxidoreductase, EC 1.8.3.1
   H2O + O2 + Sulfite → H2O2 + Sulfate + H+  (cytosol)

4. hydrogen-sulfide:NADP+ oxidoreductase, EC 1.8.1.2, 1.8.2.2
   3 NADPH + 4 H+ + Sulfite → 3 H2O + 3 NADP + H2S  (cytosol)

Subsystem: Sulfur metabolism